bin90.mdl (vicru93/Community-scale-metabolic-modelling-in-AD): Fatty acid biosynthesis
Organism: an organism or community that the file does not name
33 reactions and 30 genes.
The model file names no subsystems; reactions are grouped by the subsystem or pathway that their identifiers have in BiGG, VMH, KEGG or MetaCyc, so a group may be only a fragment of its pathway.

1. (3R)-3-Hydroxybutanoyl-[acyl-carrier-protein] hydro-lyase (rxn05334_c0), EC 4.2.1.61, 2.3.1.86, 2.3.1.85, 4.2.1.59, 4.2.1.58
   (R)-3-Hydroxyoctanoyl-[acyl-carrier protein] <=> H2O + (2E)-Octenoyl-[acp]  (cytosol)
   Genes: bin90.fa_assembly.RAST.CDS.1487_mRNA and bin90.fa_assembly.RAST.CDS.1487
   KEGG R04537; MetaNetX MNXR94888

2. Octanoyl-[acyl-carrier protein]:malonyl-CoA C-acyltransferase(decarboxylating, oxoacyl- and enoyl-reducing and thioester-hydrolysing) (rxn05352_c0), EC 1.3.1.10, 1.3.1.39, 2.3.1.85
   NADPH + H+ + (2E)-Octenoyl-[acp] => NADP + Octanoyl-ACP  (cytosol)
   KEGG R04959; MetaNetX MNXR109250

3. Octanoyl-[acyl-carrier protein]:malonyl-[acyl-carrier-protein] C-acyltransferase (decarboxylating) (rxn05343_c0), EC 2.3.1.179, 2.3.1.41, 2.3.1.86, 2.3.1.180, 2.3.1.85
   Octanoyl-ACP + Malonyl-acyl-carrierprotein- => CO2 + 3-oxodecanoyl-acp + ACP  (cytosol)
   Genes: (bin90.fa_assembly.RAST.CDS.1985_mRNA and bin90.fa_assembly.RAST.CDS.1985) or (bin90.fa_assembly.RAST.CDS.1981_mRNA and bin90.fa_assembly.RAST.CDS.1981 and bin90.fa_assembly.RAST.CDS.1059 and bin90.fa_assembly.RAST.CDS.1059_mRNA)
   KEGG R04960; MetaNetX MNXR109251

4. (3R)-3-Hydroxydecanoyl-[acyl-carrier-protein]:NADP+ oxidoreductase (rxn05338_c0), EC 1.1.1.100, 2.3.1.86, 2.3.1.85
   NADP + (R)-3-Hydroxydecanoyl-[acyl-carrier protein] <=> NADPH + H+ + 3-oxodecanoyl-acp  (cytosol)
   Genes: bin90.fa_assembly.RAST.CDS.1983
   KEGG R04534; MetaNetX MNXR94941

5. [Acyl-carrier-protein] acetyltransferase (rxn05458_c0)
   CoA + H+ + hexadecanoyl-acp <=> Palmitoyl-CoA + ACP  (cytosol)
   Genes: bin90.fa_assembly.RAST.CDS.1984_mRNA and bin90.fa_assembly.RAST.CDS.1984
   KEGG R10700; MetaNetX MNXR114020

6. Malonyl-CoA:[acyl-carrier-protein] S-malonyltransferase (rxn05465_c0), EC 2.3.1.85, 2.3.1.86, 2.3.1.39
   H+ + Malonyl-CoA + ACP <=> CoA + Malonyl-acyl-carrierprotein-  (cytosol)
   Genes: bin90.fa_assembly.RAST.CDS.1982_mRNA and bin90.fa_assembly.RAST.CDS.1984_mRNA and bin90.fa_assembly.RAST.CDS.1982 and bin90.fa_assembly.RAST.CDS.1984
   Rhea 41795; KEGG R01626; MetaNetX MNXR101421

7. butyryl-[acyl-carrier protein]:malonyl-[acyl-carrier-protein] C-acyltransferase (decarboxylating) (rxn05346_c0), EC 2.3.1.179, 2.3.1.41, 2.3.1.86, 2.3.1.180, 2.3.1.85
   Butyryl-ACP + Malonyl-acyl-carrierprotein- => CO2 + 3-Oxohexanoyl-[acp] + ACP  (cytosol)
   Genes: (bin90.fa_assembly.RAST.CDS.1985_mRNA and bin90.fa_assembly.RAST.CDS.1985) or (bin90.fa_assembly.RAST.CDS.1981_mRNA and bin90.fa_assembly.RAST.CDS.1981 and bin90.fa_assembly.RAST.CDS.1059 and bin90.fa_assembly.RAST.CDS.1059_mRNA)
   Rhea 42251; KEGG R04952; MetaNetX MNXR109245

8. (3R)-3-Hydroxyhexanoyl-[acyl-carrier-protein]:NADP+ oxidoreductase (rxn05337_c0), EC 1.1.1.100, 2.3.1.86, 2.3.1.85
   NADP + D-3-Hydroxyhexanoyl-[acp] <=> NADPH + 3-Oxohexanoyl-[acp]  (cytosol)
   Genes: bin90.fa_assembly.RAST.CDS.1983
   KEGG R04953; MetaNetX MNXR122847, MNXR94952

9. acetyl-CoA:[acyl-carrier-protein] S-acetyltransferase (rxn05349_c0), EC 2.3.1.179, 2.3.1.38, 2.3.1.86, 2.3.1.180, 2.3.1.85
   Acetyl-CoA + ACP <=> CoA + Acetyl-ACP  (cytosol)
   Genes: bin90.fa_assembly.RAST.CDS.1982_mRNA and bin90.fa_assembly.RAST.CDS.1982
   KEGG R01624; MetaNetX MNXR95376

10. Acyl-[acyl-carrier-protein]:malonyl-[acyl-carrier-protein] C-acyltransferase (decarboxylating) (rxn05347_c0), EC 2.3.1.179, 2.3.1.41, 2.3.1.86, 2.3.1.180, 2.3.1.85
   Malonyl-acyl-carrierprotein- + Acetyl-ACP => CO2 + Acetoacetyl-ACP + ACP  (cytosol)
   Genes: (bin90.fa_assembly.RAST.CDS.1985_mRNA and bin90.fa_assembly.RAST.CDS.1985) or (bin90.fa_assembly.RAST.CDS.1981_mRNA and bin90.fa_assembly.RAST.CDS.1981 and bin90.fa_assembly.RAST.CDS.1059 and bin90.fa_assembly.RAST.CDS.1059_mRNA)
   KEGG R04355; MetaNetX MNXR100912

11. (3R)-3-Hydroxybutanoyl-[acyl-carrier protein]:NADP+ oxidoreductase (rxn05339_c0), EC 1.1.1.100, 2.3.1.86, 2.3.1.85
   NADP + (R)-3-Hydroxybutanoyl-[acyl-carrier protein] <=> NADPH + Acetoacetyl-ACP  (cytosol)
   Genes: bin90.fa_assembly.RAST.CDS.1983
   KEGG R04533; MetaNetX MNXR94951

12. hexanoyl-[acyl-carrier protein]:malonyl-[acyl-carrier-protein] C-acyltransferase (decarboxylating) (rxn05350_c0), EC 2.3.1.179, 2.3.1.41, 2.3.1.86, 2.3.1.180, 2.3.1.85
   H+ + Hexanoyl-ACP + Malonyl-acyl-carrierprotein- => CO2 + 3-oxooctanoyl-acp + ACP  (cytosol)
   Genes: (bin90.fa_assembly.RAST.CDS.1985_mRNA and bin90.fa_assembly.RAST.CDS.1985) or (bin90.fa_assembly.RAST.CDS.1981_mRNA and bin90.fa_assembly.RAST.CDS.1981 and bin90.fa_assembly.RAST.CDS.1059 and bin90.fa_assembly.RAST.CDS.1059_mRNA)
   KEGG R04957; MetaNetX MNXR109248

13. (3R)-3-Hydroxyoctanoyl-[acyl-carrier-protein]:NADP+ oxidoreductase (rxn05341_c0), EC 1.1.1.100, 2.3.1.86, 2.3.1.85
   NADP + (R)-3-Hydroxyoctanoyl-[acyl-carrier protein] <=> NADPH + H+ + 3-oxooctanoyl-acp  (cytosol)
   Genes: bin90.fa_assembly.RAST.CDS.1983
   KEGG R04536; MetaNetX MNXR94953

14. FabH (rxn08766_c0), EC 2.3.1.180
   Acetyl-CoA + Malonyl-acyl-carrierprotein- => CoA + CO2 + Acetoacetyl-ACP  (cytosol)
   Genes: bin90.fa_assembly.RAST.CDS.1985
   Rhea 12081, 12083; KEGG R10707; MetaNetX MNXR100913

15. Decanoyl-[acyl-carrier protein]:malonyl-[acyl-carrier-protein] C-acyltransferase (decarboxylating) (rxn05348_c0), EC 2.3.1.179, 2.3.1.41, 2.3.1.86, 2.3.1.180, 2.3.1.85
   Decanoyl-ACP + Malonyl-acyl-carrierprotein- => CO2 + 3-oxododecanoyl-acp + ACP  (cytosol)
   Genes: (bin90.fa_assembly.RAST.CDS.1985_mRNA and bin90.fa_assembly.RAST.CDS.1985) or (bin90.fa_assembly.RAST.CDS.1981_mRNA and bin90.fa_assembly.RAST.CDS.1981 and bin90.fa_assembly.RAST.CDS.1059 and bin90.fa_assembly.RAST.CDS.1059_mRNA)
   KEGG R04963; MetaNetX MNXR109254

16. (3R)-3-Hydroxydodecanoyl-[acyl-carrier-protein]:NADP+ oxidoreductase (rxn05340_c0), EC 1.1.1.100, 2.3.1.86, 2.3.1.85
   NADP + D-3-Hydroxydodecanoyl-[acp] <=> NADPH + 3-oxododecanoyl-acp  (cytosol)
   Genes: bin90.fa_assembly.RAST.CDS.1983
   KEGG R04964; MetaNetX MNXR94942, MNXR122850

17. dodecanoyl-[acyl-carrier-protein]:malonyl-[acyl-carrier-protein] C-acyltransferase (decarboxylating) (rxn05345_c0), EC 2.3.1.179, 2.3.1.41, 2.3.1.86, 2.3.1.180, 2.3.1.85
   Dodecanoyl-ACP + Malonyl-acyl-carrierprotein- => CO2 + 3-oxotetradecanoyl-acp + ACP  (cytosol)
   Genes: (bin90.fa_assembly.RAST.CDS.1985_mRNA and bin90.fa_assembly.RAST.CDS.1985) or (bin90.fa_assembly.RAST.CDS.1981_mRNA and bin90.fa_assembly.RAST.CDS.1981 and bin90.fa_assembly.RAST.CDS.1059 and bin90.fa_assembly.RAST.CDS.1059_mRNA)
   KEGG R04726; MetaNetX MNXR109082

18. (3R)-3-Hydroxytetradecanoyl-[acyl-carrier-protein]:NADP+ oxidoreductase (rxn05342_c0), EC 1.1.1.100, 2.3.1.86, 2.3.1.85
   NADP + HMA <=> NADPH + 3-oxotetradecanoyl-acp  (cytosol)
   Genes: bin90.fa_assembly.RAST.CDS.1983
   KEGG R04566; MetaNetX MNXR94944

19. Tetradecanoyl-[acyl-carrier protein]:malonyl-[acyl-carrier-protein] C-acyltransferase (decarboxylating) (rxn05344_c0), EC 2.3.1.179, 2.3.1.41, 2.3.1.86, 2.3.1.180, 2.3.1.85
   Myristoyl-ACP + Malonyl-acyl-carrierprotein- => CO2 + 3-oxohexadecanoyl-acp + ACP  (cytosol)
   Genes: (bin90.fa_assembly.RAST.CDS.1985_mRNA and bin90.fa_assembly.RAST.CDS.1985) or (bin90.fa_assembly.RAST.CDS.1981_mRNA and bin90.fa_assembly.RAST.CDS.1981 and bin90.fa_assembly.RAST.CDS.1059 and bin90.fa_assembly.RAST.CDS.1059_mRNA)
   KEGG R04968; MetaNetX MNXR109257

20. (3R)-3-Hydroxypalmitoyl-[acyl-carrier-protein]:NADP+ oxidoreductase (rxn05336_c0), EC 1.1.1.100, 2.3.1.86, 2.3.1.85
   NADP + R-3-hydroxypalmitoyl-acyl-carrierprotein- <=> NADPH + 3-oxohexadecanoyl-acp  (cytosol)
   Genes: bin90.fa_assembly.RAST.CDS.1983
   KEGG R04543; MetaNetX MNXR94946

21. biotin-carboxyl-carrier-protein:carbon-dioxide ligase (ADP-forming) (rxn06672_c0), EC 6.3.4.14
   ATP + H2CO3 + Holo-[carboxylase] => ADP + Phosphate + H+ + Carboxybiotin-carboxyl-carrier protein  (cytosol)
   Genes: bin90.fa_assembly.RAST.CDS.769 and bin90.fa_assembly.RAST.CDS.441_mRNA and bin90.fa_assembly.RAST.CDS.440 and bin90.fa_assembly.RAST.CDS.440_mRNA and bin90.fa_assembly.RAST.CDS.441
   Rhea 13504; KEGG R04385; MetaNetX MNXR96330

22. (3R)-3-Hydroxybutanoyl-[acyl-carrier-protein] hydro-lyase (rxn05329_c0), EC 4.2.1.58
   (R)-3-Hydroxybutanoyl-[acyl-carrier protein] <=> H2O + But-2-enoyl-[acyl-carrier protein]  (cytosol)
   Genes: bin90.fa_assembly.RAST.CDS.1487_mRNA and bin90.fa_assembly.RAST.CDS.1487
   KEGG R04428; MetaNetX MNXR94886

23. Butyryl-[acyl-carrier protein]:malonyl-CoA C-acyltransferase(decarboxylating, oxoacyl- and enoyl-reducing) (rxn05322_c0), EC 1.3.1.9, 2.3.1.86
   NADH + 2 H+ + But-2-enoyl-[acyl-carrier protein] => NAD + Butyryl-ACP  (cytosol)
   KEGG R04429; MetaNetX MNXR108883

24. (3R)-3-Hydroxypalmitoyl-[acyl-carrier-protein] hydro-lyase (rxn05335_c0), EC 4.2.1.59, 4.2.1.61, 2.3.1.86, 2.3.1.85
   HMA <=> H2O + (2E)-Tetradecenoyl-[acp]  (cytosol)
   Genes: bin90.fa_assembly.RAST.CDS.1487_mRNA and bin90.fa_assembly.RAST.CDS.1487
   KEGG R04568; MetaNetX MNXR94879

25. (3R)-3-Hydroxybutanoyl-[acyl-carrier-protein] hydro-lyase (rxn05330_c0), EC 2.3.1.85, 4.2.1.59, 2.3.1.86, 4.2.1.58
   D-3-Hydroxyhexanoyl-[acp] <=> H2O + (2E)-Hexenoyl-[acp]  (cytosol)
   Genes: bin90.fa_assembly.RAST.CDS.1487_mRNA and bin90.fa_assembly.RAST.CDS.1487
   KEGG R04954; MetaNetX MNXR94887, MNXR122848

26. Hexanoyl-[acyl-carrier protein]:oxoacyl- and enoyl-reducing and thioester-hydrolysing) (rxn05357_c0), EC 1.3.1.10, 1.3.1.39, 2.3.1.85
   NADPH + H+ + (2E)-Hexenoyl-[acp] => NADP + Hexanoyl-ACP  (cytosol)
   KEGG R04956; MetaNetX MNXR109247

27. Palmitate:CoA ligase (AMP-forming) (rxn00947_c0), EC 6.2.1.3
   ATP + CoA + Palmitate => PPi + AMP + H+ + Palmitoyl-CoA  (cytosol)
   Genes: bin90.fa_assembly.RAST.CDS.2376 and bin90.fa_assembly.RAST.CDS.1837_mRNA and bin90.fa_assembly.RAST.CDS.119_mRNA and bin90.fa_assembly.RAST.CDS.119 and bin90.fa_assembly.RAST.CDS.1837 and bin90.fa_assembly.RAST.CDS.848_mRNA and bin90.fa_assembly.RAST.CDS.2376_mRNA and bin90.fa_assembly.RAST.CDS.848
   Rhea 30754; KEGG R01280; MetaNetX MNXR99153

28. (3R)-3-Hydroxybutanoyl-[acyl-carrier-protein] hydro-lyase (rxn05331_c0), EC 4.2.1.61, 4.2.1.60, 2.3.1.86, 2.3.1.85, 4.2.1.59, 4.2.1.58
   D-3-Hydroxydodecanoyl-[acp] <=> H2O + (2E)-Dodecenoyl-[acp]  (cytosol)
   Genes: bin90.fa_assembly.RAST.CDS.1487_mRNA and bin90.fa_assembly.RAST.CDS.1487
   KEGG R04965; MetaNetX MNXR122851, MNXR94877

29. Dodecanoyl-[acyl-carrier protein]: malonyl-CoA C-acyltransferase(decarboxylating, oxoacyl- and enoyl-reducing and thioester-hydrolysing) (rxn05355_c0), EC 1.3.1.10, 1.3.1.39, 2.3.1.86, 2.3.1.85
   NADPH + 2 H+ + (2E)-Dodecenoyl-[acp] => NADP + Dodecanoyl-ACP  (cytosol)
   KEGG R04725; MetaNetX MNXR109081

30. Acetyl-CoA:carbon-dioxide ligase (ADP-forming) (rxn00533_c0), EC 6.4.1.2
   ATP + Acetyl-CoA + H2CO3 => ADP + Phosphate + H+ + Malonyl-CoA  (cytosol)
   Genes: (bin90.fa_assembly.RAST.CDS.799_mRNA and bin90.fa_assembly.RAST.CDS.799) or (bin90.fa_assembly.RAST.CDS.49_mRNA and bin90.fa_assembly.RAST.CDS.49)
   Rhea 11309, 11311; KEGG R00742; MetaNetX MNXR95219

31. (3R)-3-Hydroxypalmitoyl-[acyl-carrier-protein] hydro-lyase (rxn05332_c0), EC 4.2.1.61, 2.3.1.86, 2.3.1.85
   R-3-hydroxypalmitoyl-acyl-carrierprotein- <=> H2O + (2E)-Hexadecenoyl-[acp]  (cytosol)
   Genes: bin90.fa_assembly.RAST.CDS.1487_mRNA and bin90.fa_assembly.RAST.CDS.1487
   KEGG R04544; MetaNetX MNXR94881

32. (3R)-3-Hydroxybutanoyl-[acyl-carrier-protein] hydro-lyase (rxn05333_c0), EC 4.2.1.61, 4.2.1.60, 2.3.1.86, 2.3.1.85, 4.2.1.58
   (R)-3-Hydroxydecanoyl-[acyl-carrier protein] <=> H2O + H+ + (2E)-Decenoyl-[acp]  (cytosol)
   Genes: bin90.fa_assembly.RAST.CDS.1487_mRNA and bin90.fa_assembly.RAST.CDS.1487
   KEGG R04535; MetaNetX MNXR94876

33. Decanoyl-[acyl-carrier protein]:malonyl-CoA C-acyltransferase(decarboxylating, oxoacyl- and enoyl-reducing) (rxn05327_c0), EC 1.3.1.9, 2.3.1.86
   NADH + 2 H+ + (2E)-Decenoyl-[acp] => NAD + Decanoyl-ACP  (cytosol)
   KEGG R04961; MetaNetX MNXR109252

Genes: bin90.fa_assembly.RAST.CDS.1487_mRNA, bin90.fa_assembly.RAST.CDS.1487, bin90.fa_assembly.RAST.CDS.1985_mRNA, bin90.fa_assembly.RAST.CDS.1985, bin90.fa_assembly.RAST.CDS.1981_mRNA, bin90.fa_assembly.RAST.CDS.1981, bin90.fa_assembly.RAST.CDS.1059, bin90.fa_assembly.RAST.CDS.1059_mRNA, bin90.fa_assembly.RAST.CDS.769, bin90.fa_assembly.RAST.CDS.441_mRNA, bin90.fa_assembly.RAST.CDS.440, bin90.fa_assembly.RAST.CDS.440_mRNA, bin90.fa_assembly.RAST.CDS.441, bin90.fa_assembly.RAST.CDS.1984_mRNA, bin90.fa_assembly.RAST.CDS.1984, bin90.fa_assembly.RAST.CDS.1983, bin90.fa_assembly.RAST.CDS.1982_mRNA, bin90.fa_assembly.RAST.CDS.1982, bin90.fa_assembly.RAST.CDS.2376, bin90.fa_assembly.RAST.CDS.1837_mRNA, bin90.fa_assembly.RAST.CDS.119_mRNA, bin90.fa_assembly.RAST.CDS.119, bin90.fa_assembly.RAST.CDS.1837, bin90.fa_assembly.RAST.CDS.848_mRNA, bin90.fa_assembly.RAST.CDS.2376_mRNA, bin90.fa_assembly.RAST.CDS.848, bin90.fa_assembly.RAST.CDS.799_mRNA, bin90.fa_assembly.RAST.CDS.799, bin90.fa_assembly.RAST.CDS.49_mRNA, bin90.fa_assembly.RAST.CDS.49